KBase model GCF_001702135.1: Reactions with no subsystem (part 1 of 2)
Organism: Fructilactobacillus lindneri
201 reactions and 147 genes.

1. [Acyl-carrier-protein] acetyltransferase
   CoA + Myristoyl-ACP ⇌ Myristoyl-CoA + ACP  (cytosol)
   Genes: AYR59_RS02990

2. myristoyl-glycerol-3-phosphate O-acyltransferase, EC 2.3.1.15
   Glycerol-3-phosphate + Myristoyl-CoA → CoA + 1-tetradecanoyl-sn-glycerol 3-phosphate  (cytosol)
   Genes: AYR59_RS05660 and AYR59_RS05425

3. myristoyl-1-acylglycerol-3-phosphate O-acyltransferase, EC 2.3.1.51
   H+ + Myristoyl-CoA + 1-tetradecanoyl-sn-glycerol 3-phosphate → CoA + 1,2-ditetradecanoyl-sn-glycerol 3-phosphate  (cytosol)
   Genes: AYR59_RS05005

4. stearyl-ACP:[acyl-carrier-protein] transferase, EC 2.3.1.3
   CoA + H+ + Octodecanoyl-ACP ⇌ strcoa + ACP  (cytosol)
   Genes: AYR59_RS02990

5. stearoyl-1-acylglycerol-3-phosphate O-acyltransferase, EC 2.3.1.51
   H+ + strcoa + 1-octadecanoyl-sn-glycerol 3-phosphate → CoA + 1,2-dioctadecanoyl-sn-glycerol 3-phosphate  (cytosol)
   Genes: AYR59_RS05005

6. 13-methyl-tetra-decanoyl-ACP:[acyl-carrier-protein] transferase, EC 2.3.1.0
   CoA + 2 H+ + 13-methyl-tetra-decanoyl-ACP ⇌ fa3coa + ACP  (cytosol)
   Genes: AYR59_RS02990

7. isopentadecanoyl-glycerol-3-phosphate O-acyltransferase, EC 2.3.1.15
   Glycerol-3-phosphate + fa3coa → CoA + 1-isopentadecanoyl-sn-glycerol 3-phosphate  (cytosol)
   Genes: AYR59_RS05660 and AYR59_RS05425

8. isopentadecanoyl-1-acylglycerol-3-phosphate O-acyltransferase, EC 2.3.1.51
   fa3coa + 1-isopentadecanoyl-sn-glycerol 3-phosphate → CoA + H+ + 1,2-diisopentadecanoyl-sn-glycerol 3-phosphate  (cytosol)
   Genes: AYR59_RS05005

9. isopentadecanoyl-phosphatidate cytidylyltransferase, EC 2.7.7.41
   CTP + 1,2-diisopentadecanoyl-sn-glycerol 3-phosphate ⇌ PPi + H+ + CDP-1,2-diisopentadecanoylglycerol  (cytosol)
   Genes: AYR59_RS05050

10. isopentadecanoyl-CDPdiacylglycerol:sn-glycerol-3-phosphate 3-phosphatidyltransferase, EC 2.7.8.5
   Glycerol-3-phosphate + CDP-1,2-diisopentadecanoylglycerol ⇌ CMP + Diisopentadecanoylphosphatidylglycerophosphate  (cytosol)
   Genes: AYR59_RS06410

11. 2-methylbutanoyl-CoA:[acyl-carrier-protein] transferase, EC 2.3.1.0
   2-Methylbutyryl-CoA + ACP ⇌ CoA + H+ + 2-methylbutyryl-ACP  (cytosol)
   Genes: AYR59_RS02990

12. 4-methyl-3-oxo-hexanoyl-ACP:malonyl-[acyl-carrier-protein] C-acyltransferase (decarboxylating), EC 2.3.1.0
   Malonyl-acyl-carrierprotein- + 2-methylbutyryl-ACP → CO2 + ACP + 4-methyl-3-oxo-hexanoyl-ACP  (cytosol)
   Genes: AYR59_RS02980 and AYR59_RS03000

13. 2-methylpropionyl-CoA:[acyl-carrier-protein] transferase, EC 2.3.1.0
   Isobutyryl-CoA + ACP ⇌ CoA + H+ + isobutyryl-ACP  (cytosol)
   Genes: AYR59_RS02990

14. 2-methylpropionyl-ACP:malonyl-[acyl-carrier-protein] C-acyltransferase (decarboxylating), EC 2.3.1.0
   Malonyl-acyl-carrierprotein- + isobutyryl-ACP → CO2 + ACP + 4-methyl-3-oxo-pentanoyl-ACP  (cytosol)
   Genes: AYR59_RS02980 and AYR59_RS03000

15. 14-methyl-hexa-decanoyl-ACP:[acyl-carrier-protein] transferase, EC 2.3.1.0
   CoA + 2 H+ + 14-methyl-hexa-decanoyl-ACP ⇌ fa12coa + ACP  (cytosol)
   Genes: AYR59_RS02990

16. anteisoheptadecanoyl-1-acylglycerol-3-phosphate O-acyltransferase, EC 2.3.1.51
   fa12coa + 1-anteisoheptadecanoyl-sn-glycerol 3-phosphate → CoA + H+ + 1,2-dianteisoheptadecanoyl-sn-glycerol 3-phosphate  (cytosol)
   Genes: AYR59_RS05005

17. anteisoheptadecanoyl-phosphatidate cytidylyltransferase, EC 2.7.7.41
   CTP + 1,2-dianteisoheptadecanoyl-sn-glycerol 3-phosphate ⇌ PPi + H+ + CDP-1,2-dianteisoheptadecanoylglycerol  (cytosol)
   Genes: AYR59_RS05050

18. anteisoheptadecanoyl-CDPdiacylglycerol:sn-glycerol-3-phosphate 3-phosphatidyltransferase, EC 2.7.8.5
   Glycerol-3-phosphate + CDP-1,2-dianteisoheptadecanoylglycerol ⇌ CMP + Dianteisoheptadecanoylphosphatidylglycerophosphate  (cytosol)
   Genes: AYR59_RS06410

19. anteisoheptadecanoyl-Phosphatidylglycerophosphate phosphohydrolase, EC 3.1.3.27
   H2O + Dianteisoheptadecanoylphosphatidylglycerophosphate → Phosphate + H+ + Dianteisoheptadecanoylphosphatidylglycerol  (cytosol)

20. anteisoheptadecanoyl-cardiolipin synthase
   2 Dianteisoheptadecanoylphosphatidylglycerol ⇌ Glycerol + Anteisoheptadecanoylcardiolipin (B. subtilis)  (cytosol)
   Genes: AYR59_RS01655

21. stearoyl-cardiolipin synthase
   2 Phosphatidylglycerol dioctadecanoyl ⇌ Glycerol + Stearoylcardiolipin (B. subtilis)  (cytosol)
   Genes: AYR59_RS01655

22. isoheptadecanoyl-cardiolipin synthase
   2 Diisoheptadecanoylphosphatidylglycerol ⇌ Glycerol + Isoheptadecanoylcardiolipin (B. subtilis)  (cytosol)
   Genes: AYR59_RS01655

23. myristoyl-cardiolipin synthase
   2 Phosphatidylglycerol ditetradecanoyl ⇌ Glycerol + Myristoylcardiolipin (B. subtilis)  (cytosol)
   Genes: AYR59_RS01655

24. isohexadecanoyl-cardiolipin synthase
   2 Diisohexadecanoylphosphatidylglycerol ⇌ Glycerol + Isohexadecanoylcardiolipin (B. subtilis)  (cytosol)
   Genes: AYR59_RS01655

25. isopentadecanoyl-cardiolipin synthase
   2 Diisopentadecanoylphosphatidylglycerol ⇌ Glycerol + Isopentadecanoylcardiolipin (B. subtilis)  (cytosol)
   Genes: AYR59_RS01655

26. palmitoyl-cardiolipin synthase
   2 Phosphatidylglycerol dihexadecanoyl ⇌ Glycerol + Palmitoylcardiolipin (B. subtilis)  (cytosol)
   Genes: AYR59_RS01655

27. isotetradecanoyl-cardiolipin synthase
   2 Diisotetradecanoylphosphatidylglycerol ⇌ Glycerol + Isotetradecanoylcardiolipin (B. subtilis)  (cytosol)
   Genes: AYR59_RS01655

28. anteisopentadecanoyl-cardiolipin synthase
   2 Dianteisopentadecanoylphosphatidylglycerol ⇌ Glycerol + Anteisopentadecanoylcardiolipin (B. subtilis)  (cytosol)
   Genes: AYR59_RS01655

29. GramPositiveBiomass auto biomass
   41.2914 ATP + 0.00793966 NAD + 0.00793966 NADP + 0.00793966 CoA + 0.00793966 FAD + 0.00793966 Pyridoxal phosphate + 0.00793966 S-Adenosyl-L-methionine + 0.261005 L-Glutamate + 0.00793966 Heme + 0.00793966 Mn2+ + 0.409331 Glycine + 0.00793966 Zn2+ + 0.267561 L-Alanine + 0.0424026 GTP + 0.323695 L-Lysine + 0.148326 L-Aspartate + 0.00793966 GSH + 0.00793966 Sulfate + 0.193398 L-Arginine + 0.0261242 CTP + 0.261005 L-Glutamine + 0.216753 L-Serine + 0.00793966 TPP + 0.00793966 Cu2+ + 0.113498 L-Methionine + 0.0282247 UTP + 0.00793966 Ca2+ + 0.0544956 L-Tryptophan + 0.176189 L-Phenylalanine + 41.257 H+ + 0.11104 L-Tyrosine + 0.056954 L-Cysteine + 0.00793966 Tetrahydrofolate + 0.00793966 Cl- + 0.34746 L-Leucine + 0.0176318 dATP + 0.00793966 Putrescine + 0.0819482 L-Histidine + 0.161028 L-Proline + 0.148326 L-Asparagine + 0.00793966 Co2+ + 0.307716 L-Valine + 0.186842 L-Threonine + 0.00793966 Calomide + 0.00793966 10-Formyltetrahydrofolate + 0.00793966 K+ + 0.00793966 Riboflavin + 0.00924594 dGTP + 0.00793966 Mg + 0.00793966 Spermidine + 0.270429 L-Isoleucine + 0.00793966 5-Methyltetrahydrofolate + 0.00924594 dCTP + 0.0176318 TTP + 0.00793966 Siroheme + 0.00180606 Bactoprenyl diphosphate + 0.00793966 Fe2+ + 0.00793966 fe3 + 0.00180606 tcam + 0.00793966 ACP + 0.00793966 2-Demethylmenaquinone 8 + 0.00793966 Menaquinone 8 + 0.00858713 phosphatidylethanolamine dioctadecanoyl + 0.00858713 Phosphatidylglycerol dioctadecanoyl + 0.00793966 Ubiquinone-8 + 0.00180606 Peptidoglycan polymer (n subunits) + 0.00180606 glycerol teichoic acid (n=45), linked, unsubstituted + 0.00180606 glycerol teichoic acid (n=45), linked, D-ala substituted + 0.00180606 glycerol teichoic acid (n=45), linked, glucose substituted + 0.00858713 Diisoheptadecanoylphosphatidylethanolamine + 0.00858713 Dianteisoheptadecanoylphosphatidylethanolamine + 0.00858713 Diisoheptadecanoylphosphatidylglycerol + 0.00858713 Dianteisoheptadecanoylphosphatidylglycerol + 0.00180606 Stearoyllipoteichoic acid (n=24), linked, unsubstituted + 0.00180606 Isoheptadecanoyllipoteichoic acid (n=24), linked, unsubstituted + 0.00180606 Anteisoheptadecanoyllipoteichoic acid (n=24), linked, unsubstituted + 0.00180606 Stearoyllipoteichoic acid (n=24), linked, glucose substituted + 0.00180606 Isoheptadecanoyllipoteichoic acid (n=24), linked, glucose substituted + 0.00180606 Anteisoheptadecanoyllipoteichoic acid (n=24), linked, glucose substituted + 0.00180606 Stearoyllipoteichoic acid (n=24), linked, N-acetyl-D-glucosamine + 0.00180606 Isoheptadecanoyllipoteichoic acid (n=24), linked, N-acetyl-D-glucosamine + 0.00180606 Anteisoheptadecanoyllipoteichoic acid (n=24), linked, N-acetyl-D-glucosamine + 0.00180606 Stearoyllipoteichoic acid (n=24), linked, D-alanine substituted + 0.00180606 Isoheptadecanoyllipoteichoic acid (n=24), linked, D-alanine substituted + 0.00180606 Anteisoheptadecanoyllipoteichoic acid (n=24), linked, D-alanine substituted + 0.00858713 Stearoylcardiolipin (B. subtilis) + 0.00858713 Isoheptadecanoylcardiolipin (B. subtilis) + 0.00858713 Anteisoheptadecanoylcardiolipin (B. subtilis) + Protein biosynthesis + DNA replication + RNA transcription → 45.354 H2O + 41.257 ADP + 41.2491 Phosphate + 0.184902 PPi + 0.00793966 Dimethylbenzimidazole + 0.00793966 Cobinamide + Biomass + 0.00793966 apo-ACP + 0.00722423 Peptidoglycan polymer (n-1 subunits)  (cytosol)

30. Peptidoglycan subunit synthesis
   Undecaprenyl-diphospho-N-acetylmuramoyl--N-acetylglucosamine-L-ala-D-glu-meso-2-6-diaminopimeloyl-D-ala-D-ala + Peptidoglycan polymer (n-1 subunits) ⇌ Bactoprenyl diphosphate + Peptidoglycan polymer (n subunits)  (cytosol)
   Genes: AYR59_RS06065 and AYR59_RS05545

31. Teichoic acid (D-alanine substituted) export, EC 3.6.3.40
   Prenol-45n teichoic acid-alanine substituted + Peptidoglycan polymer (n-1 subunits) → H+ + Undecaprenylphosphate + glycerol teichoic acid (n=45), linked, D-ala substituted  (cytosol)

32. Teichoic acid (glucose substituted) export, EC 3.6.3.40
   Prenol-45n teichoic acid-glucose substituted + Peptidoglycan polymer (n-1 subunits) → H+ + Undecaprenylphosphate + glycerol teichoic acid (n=45), linked, glucose substituted  (cytosol)

33. Teichoic acid (unsubstituted) export, EC 3.6.3.40
   Prenol-45n teichoic acid + Peptidoglycan polymer (n-1 subunits) → H+ + Undecaprenylphosphate + glycerol teichoic acid (n=45), linked, unsubstituted  (cytosol)

34. anteisoheptadecanoyl-CDPdiacylglycerol-serine O-phosphatidyltransferase, EC 2.7.8.8
   L-Serine + CDP-1,2-dianteisoheptadecanoylglycerol → CMP + 2 H+ + Dianteisoheptadecanoylphosphatidylserine  (cytosol)

35. anteisoheptadecanoyl-phosphatidylserine decarboxylase, EC 4.1.1.65
   2 H+ + Dianteisoheptadecanoylphosphatidylserine → CO2 + Dianteisoheptadecanoylphosphatidylethanolamine  (cytosol)

36. anteisoheptadecanoyl-Diacylglycerol kinase, EC 2.7.1.107
   ADP + 1,2-dianteisoheptadecanoyl-sn-glycerol 3-phosphate → ATP + 1,2-Dianteisoheptadecanoyl-sn-glycerol  (cytosol)

37. anteisoheptadecanoyl-UDP-glucosyltransferase (monoglucosyl)
   UDP-glucose + 1,2-Dianteisoheptadecanoyl-sn-glycerol → UDP + Monoglucosyl-1,2 dianteisoheptadecanoylglycerol  (cytosol)

38. anteisoheptadecanoyl-UDP-glucosyltransferase (diglucosyl)
   UDP-glucose + Monoglucosyl-1,2 dianteisoheptadecanoylglycerol → UDP + Diglucosyl-1,2 dianteisoheptadecanoylglycerol  (cytosol)

39. anteisoheptadecanoyl-lipoteichoic acid synthesis (n=24), linked, unsubstituted, EC 2.7.8.12
   24 CDPglycerol + Diglucosyl-1,2 dianteisoheptadecanoylglycerol → 24 CMP + 24 H+ + Anteisoheptadecanoyllipoteichoic acid (n=24), linked, unsubstituted  (cytosol)

40. anteisoheptadecanoyl-lipoteichoic acid synthesis (n=24), linked, N-acetylglucosamine substituted, EC 2.7.8.-
   24 UDP-N-acetylglucosamine + Anteisoheptadecanoyllipoteichoic acid (n=24), linked, unsubstituted → 24 UDP + Anteisoheptadecanoyllipoteichoic acid (n=24), linked, N-acetyl-D-glucosamine  (cytosol)

41. anteisoheptadecanoyl-lipoteichoic acid synthesis (n=24), linked, glucose substituted, EC 2.4.1.52
   24 UDP-glucose + Anteisoheptadecanoyllipoteichoic acid (n=24), linked, unsubstituted → 24 UDP + Anteisoheptadecanoyllipoteichoic acid (n=24), linked, glucose substituted  (cytosol)

42. anteisoheptadecanoyl-lipoteichoic acid synthesis (n=24), unlinked, D-alanine substituted
   24 ATP + 24 D-Alanine + Anteisoheptadecanoyllipoteichoic acid (n=24), linked, unsubstituted → 24 PPi + 24 AMP + 48 H+ + Anteisoheptadecanoyllipoteichoic acid (n=24), linked, D-alanine substituted  (cytosol)

43. anteisoheptadecanoyl-glycerol-3-phosphate O-acyltransferase, EC 2.3.1.15
   Glycerol-3-phosphate + fa12coa → CoA + 1-anteisoheptadecanoyl-sn-glycerol 3-phosphate  (cytosol)
   Genes: AYR59_RS05660 and AYR59_RS05425

44. 12-methyl-tetra-decanoyl-ACP:[acyl-carrier-protein] transferase, EC 2.3.1.0
   CoA + 2 H+ + 12-methyl-tetra-decanoyl-ACP ⇌ fa4coa + ACP  (cytosol)
   Genes: AYR59_RS02990

45. anteisopentadecanoyl-glycerol-3-phosphate O-acyltransferase, EC 2.3.1.15
   Glycerol-3-phosphate + fa4coa → CoA + 1-anteisopentadecanoyl-sn-glycerol 3-phosphate  (cytosol)
   Genes: AYR59_RS05660 and AYR59_RS05425

46. anteisopentadecanoyl-1-acylglycerol-3-phosphate O-acyltransferase, EC 2.3.1.51
   fa4coa + 1-anteisopentadecanoyl-sn-glycerol 3-phosphate → CoA + H+ + 1,2-dianteisopentadecanoyl-sn-glycerol 3-phosphate  (cytosol)
   Genes: AYR59_RS05005

47. anteisopentadecanoyl-phosphatidate cytidylyltransferase, EC 2.7.7.41
   CTP + 1,2-dianteisopentadecanoyl-sn-glycerol 3-phosphate ⇌ PPi + H+ + CDP-1,2-dianteisopentadecanoylglycerol  (cytosol)
   Genes: AYR59_RS05050

48. anteisopentadecanoyl-CDPdiacylglycerol:sn-glycerol-3-phosphate 3-phosphatidyltransferase, EC 2.7.8.5
   Glycerol-3-phosphate + CDP-1,2-dianteisopentadecanoylglycerol ⇌ CMP + Dianteisopentadecanoylphosphatidylglycerophosphate  (cytosol)
   Genes: AYR59_RS06410

49. 12-methyl-tridecanoyl-ACP:[acyl-carrier-protein] transferase, EC 2.3.1.0
   CoA + 2 H+ + 12-methyl-tridecanoyl-ACP ⇌ fa1coa + ACP  (cytosol)
   Genes: AYR59_RS02990

50. isotetradecanoyl-1-acylglycerol-3-phosphate O-acyltransferase, EC 2.3.1.51
   fa1coa + 1-isotetradecanoyl-sn-glycerol 3-phosphate → CoA + H+ + 1,2-diisotetradecanoyl-sn-glycerol 3-phosphate  (cytosol)
   Genes: AYR59_RS05005

51. isotetradecanoyl-phosphatidate cytidylyltransferase, EC 2.7.7.41
   CTP + 1,2-diisotetradecanoyl-sn-glycerol 3-phosphate ⇌ PPi + H+ + CDP-1,2-diisotetradecanoylglycerol  (cytosol)
   Genes: AYR59_RS05050

52. isotetradecanoyl-CDPdiacylglycerol:sn-glycerol-3-phosphate 3-phosphatidyltransferase, EC 2.7.8.5
   Glycerol-3-phosphate + CDP-1,2-diisotetradecanoylglycerol ⇌ CMP + Diisotetradecanoylphosphatidylglycerophosphate  (cytosol)
   Genes: AYR59_RS06410

53. isotetradecanoyl-glycerol-3-phosphate O-acyltransferase, EC 2.3.1.15
   Glycerol-3-phosphate + fa1coa → CoA + 1-isotetradecanoyl-sn-glycerol 3-phosphate  (cytosol)
   Genes: AYR59_RS05660 and AYR59_RS05425

54. 15-methyl-hexa-decanoyl-ACP:[acyl-carrier-protein] transferase, EC 2.3.1.0
   CoA + 2 H+ + 15-methyl-hexa-decanoyl-ACP ⇌ fa11coa + ACP  (cytosol)
   Genes: AYR59_RS02990

55. isoheptadecanoyl-glycerol-3-phosphate O-acyltransferase, EC 2.3.1.15
   Glycerol-3-phosphate + fa11coa → CoA + 1-isoheptadecanoyl-sn-glycerol 3-phosphate  (cytosol)
   Genes: AYR59_RS05660 and AYR59_RS05425

56. isoheptadecanoyl-1-acylglycerol-3-phosphate O-acyltransferase, EC 2.3.1.51
   fa11coa + 1-isoheptadecanoyl-sn-glycerol 3-phosphate → CoA + H+ + 1,2-diisoheptadecanoyl-sn-glycerol 3-phosphate  (cytosol)
   Genes: AYR59_RS05005

57. isoheptadecanoyl-phosphatidate cytidylyltransferase, EC 2.7.7.41
   CTP + 1,2-diisoheptadecanoyl-sn-glycerol 3-phosphate ⇌ PPi + H+ + CDP-1,2-diisoheptadecanoylglycerol  (cytosol)
   Genes: AYR59_RS05050

58. isoheptadecanoyl-CDPdiacylglycerol:sn-glycerol-3-phosphate 3-phosphatidyltransferase, EC 2.7.8.5
   Glycerol-3-phosphate + CDP-1,2-diisoheptadecanoylglycerol ⇌ CMP + Diisoheptadecanoylphosphatidylglycerophosphate  (cytosol)
   Genes: AYR59_RS06410

59. isoheptadecanoyl-Phosphatidylglycerophosphate phosphohydrolase, EC 3.1.3.27
   H2O + Diisoheptadecanoylphosphatidylglycerophosphate → Phosphate + H+ + Diisoheptadecanoylphosphatidylglycerol  (cytosol)

60. isoheptadecanoyl-CDPdiacylglycerol-serine O-phosphatidyltransferase, EC 2.7.8.8
   L-Serine + CDP-1,2-diisoheptadecanoylglycerol → CMP + 2 H+ + Diisoheptadecanoylphosphatidylserine  (cytosol)

61. isoheptadecanoyl-phosphatidylserine decarboxylase, EC 4.1.1.65
   2 H+ + Diisoheptadecanoylphosphatidylserine → CO2 + Diisoheptadecanoylphosphatidylethanolamine  (cytosol)

62. isoheptadecanoyl-Diacylglycerol kinase, EC 2.7.1.107
   ADP + 1,2-diisoheptadecanoyl-sn-glycerol 3-phosphate → ATP + 1,2-Diisoheptadecanoyl-sn-glycerol  (cytosol)

63. isoheptadecanoyl-UDP-glucosyltransferase (monoglucosyl)
   UDP-glucose + 1,2-Diisoheptadecanoyl-sn-glycerol → UDP + Monoglucosyl-1,2 diisoheptadecanoylglycerol  (cytosol)

64. isoheptadecanoyl-UDP-glucosyltransferase (diglucosyl)
   UDP-glucose + Monoglucosyl-1,2 diisoheptadecanoylglycerol → UDP + Diglucosyl-1,2 diisoheptadecanoylglycerol  (cytosol)

65. isoheptadecanoyl-lipoteichoic acid synthesis (n=24), linked, unsubstituted, EC 2.7.8.12
   24 CDPglycerol + Diglucosyl-1,2 diisoheptadecanoylglycerol → 24 CMP + 24 H+ + Isoheptadecanoyllipoteichoic acid (n=24), linked, unsubstituted  (cytosol)

66. isoheptadecanoyl-lipoteichoic acid synthesis (n=24), linked, N-acetylglucosamine substituted, EC 2.7.8.-
   24 UDP-N-acetylglucosamine + Isoheptadecanoyllipoteichoic acid (n=24), linked, unsubstituted → 24 UDP + Isoheptadecanoyllipoteichoic acid (n=24), linked, N-acetyl-D-glucosamine  (cytosol)

67. isoheptadecanoyl-lipoteichoic acid synthesis (n=24), unlinked, D-alanine substituted
   24 ATP + 24 D-Alanine + Isoheptadecanoyllipoteichoic acid (n=24), linked, unsubstituted → 24 PPi + 24 AMP + 48 H+ + Isoheptadecanoyllipoteichoic acid (n=24), linked, D-alanine substituted  (cytosol)

68. isoheptadecanoyl-lipoteichoic acid synthesis (n=24), linked, glucose substituted, EC 2.4.1.52
   24 UDP-glucose + Isoheptadecanoyllipoteichoic acid (n=24), linked, unsubstituted → 24 UDP + Isoheptadecanoyllipoteichoic acid (n=24), linked, glucose substituted  (cytosol)

69. 14-methyl-pentadecanoyl-ACP:[acyl-carrier-protein] transferase, EC 2.3.1.0
   CoA + 2 H+ + 14-methyl-pentadecanoyl-ACP ⇌ fa6coa + ACP  (cytosol)
   Genes: AYR59_RS02990

70. isohexadecanoyl-1-acylglycerol-3-phosphate O-acyltransferase, EC 2.3.1.51
   fa6coa + 1-isohexadecanoyl-sn-glycerol 3-phosphate → CoA + H+ + 1,2-diisohexadecanoyl-sn-glycerol 3-phosphate  (cytosol)
   Genes: AYR59_RS05005

71. isohexadecanoyl-phosphatidate cytidylyltransferase, EC 2.7.7.41
   CTP + 1,2-diisohexadecanoyl-sn-glycerol 3-phosphate ⇌ PPi + H+ + CDP-1,2-diisohexadecanoylglycerol  (cytosol)
   Genes: AYR59_RS05050

72. isohexadecanoyl-CDPdiacylglycerol:sn-glycerol-3-phosphate 3-phosphatidyltransferase, EC 2.7.8.5
   Glycerol-3-phosphate + CDP-1,2-diisohexadecanoylglycerol ⇌ CMP + Diisohexadecanoylphosphatidylglycerophosphate  (cytosol)
   Genes: AYR59_RS06410

73. isohexadecanoyl-glycerol-3-phosphate O-acyltransferase, EC 2.3.1.15
   Glycerol-3-phosphate + fa6coa → CoA + 1-isohexadecanoyl-sn-glycerol 3-phosphate  (cytosol)
   Genes: AYR59_RS05660 and AYR59_RS05425

74. 3-methylbutanoyl-CoA:[acyl-carrier-protein] transferase, EC 2.3.1.0
   Isovaleryl-CoA + ACP ⇌ CoA + H+ + isovaleryl-ACP  (cytosol)
   Genes: AYR59_RS02990

75. 3-methylbutanoyl-ACP:malonyl-[acyl-carrier-protein] C-acyltransferase (decarboxylating), EC 2.3.1.0
   Malonyl-acyl-carrierprotein- + isovaleryl-ACP → CO2 + ACP + 5-methyl-3-oxo-hexanoyl-ACP  (cytosol)
   Genes: AYR59_RS02980 and AYR59_RS03000

76. 5-methyl-3-oxo-hexanoyl-ACP:NADP+ oxidoreductase, EC 1.1.1.0
   NADPH + H+ + 5-methyl-3-oxo-hexanoyl-ACP ⇌ NADP + 5-methyl-3-hydroxy-hexanoyl-ACP  (cytosol)
   Genes: AYR59_RS01755 and AYR59_RS02995 and AYR59_RS00675

77. 5-methyl-3-hydroxy-hexanoyl-ACP hydro-lyase, EC 4.2.1.0
   5-methyl-3-hydroxy-hexanoyl-ACP → H2O + 5-methyl-trans-hex-2-enoyl-ACP  (cytosol)

78. 5-methyl-trans-hex-2-enoyl-ACP:NAD+ oxidoreductase (A-specific), EC 1.3.1.0
   NADH + H+ + 5-methyl-trans-hex-2-enoyl-ACP → NAD + 5-methyl-hexanoyl-ACP  (cytosol)
   Genes: AYR59_RS03030

79. 5-methyl-hexanoyl-ACP:malonyl-[acyl-carrier-protein] C-acyltransferase (decarboxylating), EC 2.3.1.0
   Malonyl-acyl-carrierprotein- + 5-methyl-hexanoyl-ACP → CO2 + ACP + 7-methyl-3-oxo-octanoyl-ACP  (cytosol)
   Genes: AYR59_RS02980 and AYR59_RS03000

80. 7-methyl-3-oxo-octanoyl-ACP:NADP+ oxidoreductase, EC 1.1.1.0
   NADPH + H+ + 7-methyl-3-oxo-octanoyl-ACP ⇌ NADP + 7-methyl-3-hydroxy-octanoyl-ACP  (cytosol)
   Genes: AYR59_RS01755 and AYR59_RS02995 and AYR59_RS00675

81. 7-methyl-3-hydroxy-octanoyl-ACP hydro-lyase, EC 4.2.1.0
   7-methyl-3-hydroxy-octanoyl-ACP → H2O + 7-methyl-trans-oct-2-enoyl-ACP  (cytosol)

82. 7-methyl-trans-oct-2-enoyl-ACP:NAD+ oxidoreductase (A-specific), EC 1.3.1.0
   NADH + H+ + 7-methyl-trans-oct-2-enoyl-ACP → NAD + 7-methyl-octanoyl-ACP  (cytosol)
   Genes: AYR59_RS03030

83. 7-methyl-octanoyl-ACP:malonyl-[acyl-carrier-protein] C-acyltransferase (decarboxylating), EC 2.3.1.0
   Malonyl-acyl-carrierprotein- + 7-methyl-octanoyl-ACP → CO2 + ACP + 9-methyl-3-oxo-decanoyl-ACP  (cytosol)
   Genes: AYR59_RS02980 and AYR59_RS03000

84. 9-methyl-3-oxo-decanoyl-ACP:NADP+ oxidoreductase, EC 1.1.1.0
   NADPH + H+ + 9-methyl-3-oxo-decanoyl-ACP ⇌ NADP + 9-methyl-3-hydroxy-decanoyl-ACP  (cytosol)
   Genes: AYR59_RS01755 and AYR59_RS02995 and AYR59_RS00675

85. 9-methyl-3-hydroxy-decanoyl-ACP hydro-lyase, EC 4.2.1.0
   9-methyl-3-hydroxy-decanoyl-ACP → H2O + 9-methyl-trans-dec-2-enoyl-ACP  (cytosol)

86. 9-methyl-trans-dec-2-enoyl-ACP:NAD+ oxidoreductase (A-specific), EC 1.3.1.0
   NADH + H+ + 9-methyl-trans-dec-2-enoyl-ACP → NAD + 9-methyl-decanoyl-ACP  (cytosol)
   Genes: AYR59_RS03030

87. 9-methyl-decanoyl-ACP:malonyl-[acyl-carrier-protein] C-acyltransferase (decarboxylating), EC 2.3.1.0
   Malonyl-acyl-carrierprotein- + 9-methyl-decanoyl-ACP → CO2 + ACP + 11-methyl-3-oxo-dodecanoyl-ACP  (cytosol)
   Genes: AYR59_RS02980 and AYR59_RS03000

88. 11-methyl-3-oxo-dodecanoyl-ACP:NADP+ oxidoreductase, EC 1.1.1.0
   NADPH + H+ + 11-methyl-3-oxo-dodecanoyl-ACP ⇌ NADP + 11-methyl-3-hydroxy-dodecanoyl-ACP  (cytosol)
   Genes: AYR59_RS01755 and AYR59_RS02995 and AYR59_RS00675

89. 11-methyl-3-hydroxy-dodecanoyl-ACP hydro-lyase, EC 4.2.1.0
   11-methyl-3-hydroxy-dodecanoyl-ACP → H2O + 11-methyl-trans-dodec-2-enoyl-ACP  (cytosol)